160490.10 (emmamglass/Bacterial_Pathogens_GENRE_Database), a genome-scale metabolic model of Streptococcus pyogenes M1 GAS: subsystems with one or two reactions
The model file names no subsystems; reactions are grouped by the subsystem or pathway that their identifiers have in BiGG, VMH, KEGG or MetaCyc, so a group may be only a fragment of its pathway.
Identifiers like spz:M5005_Spy0148 are KEGG genes, often of other species, which seem to stand in for this genome's matching genes.

Ascorbate and aldarate metabolism
- L-Ascorbate + Protein N-pros-phosphohistidine <-> L-Ascorbate 6-phosphate + Protein histidine in the cytosol. rxn07486 (EC 2.7.1.69), encoded by spz:M5005_Spy0148 or vpn:A21D_03954 or spy:SPy_1950 or pih:UB51_09680 or spm:spyM18_2016 or spy:SPy_0176 or spy:SPy_0175 or spy:SPy_1949 or spy:SPy_1952.
- H2O + L-Ascorbate 6-phosphate <-> 3-keto-L-gulonate-6-phosphate in the cytosol. L-ascorbate 6-phosphate lactonase (EC 3.1.1.-), encoded by spy:SPy_0182.

Lipoic acid metabolism
- (R)-Lipoic acid + ATP -> PPi + Lipoyl-AMP in the cytosol. ATP:lipoate adenylyltransferase (EC 2.7.7.63), encoded by spy:SPy_1033 or plh:VT85_09320 or spy:SPy_1214.
- Lipoyl-AMP + Apoprotein <-> Protein N6-(lipoyl)lysine + AMP + 2 H+ in the cytosol. rxn07585 (EC 2.7.7.63), encoded by spy:SPy_1033 or plh:VT85_09320 or spy:SPy_1214.

Biosynthesis of ansamycins
- Aminofructose 6-phosphate + ribose-5-phosphate <-> Iminoerythrose 4-phosphate + Sedoheptulose7-phosphate in the cytosol. 1-deoxy-1-imino-D-erythrose 4-phosphate synthase (EC 2.2.1.1), encoded by spy:SPy_1676 or apv:Apar_0129.

Carbon fixation in photosynthetic organisms
- D-fructose-6-phosphate + Glyceraldehyde3-phosphate <-> D-Xylulose5-phosphate + D-Erythrose4-phosphate in the cytosol. Transketolase, Putative (EC 2.2.1.1), encoded by spy:SPy_1676 or apv:Apar_0129.
- Glycerone-phosphate + D-Erythrose4-phosphate <-> Sedoheptulose 1,7-bisphosphate in the cytosol. Sedoheptulose 1,7-Bisphosphate D-Glyceraldehyde-3-Phosphate-Lyase (EC 4.1.2.-, 4.1.2.13), encoded by spy:SPy_1889.

enterobacterial common antigen biosynthesis
- UDP-N-acetylglucosamine + Undecaprenylphosphate <-> UMP + Undecaprenyl diphospho N-acetyl-glucosamine in the cytosol. Udp-N-Acetyl-D-Glucosamine:Undecaprenyl-Phosphate N-Acetyl-D-Glucosamine Phosphotransferase (EC 2.7.8.33), encoded by spya:A20_0286.

Cyanoamino acid metabolism
- H2O + (R)-Prunasin <-> Mandelonitrile + ALPHA-D-GLUCOSE in the cytosol. (R)-Prunasin beta-D-glucohydrolase (EC 3.2.1.118), encoded by spy:SPy_1599 or noa:BKM31_32915.
- (R)-Prunasin + ALPHA-D-GLUCOSE <-> (R)-Amygdalin + H2O in the cytosol. amygdalin beta-glucosidase (EC 3.2.1.117), encoded by spy:SPy_1599 or noa:BKM31_32915.

Phenylpropanoid biosynthesis
- beta-D-Glucosyl-2-coumarinate + H2O <-> 2-Coumarinate + beta-D-Glucose in the cytosol. Beta-D-Glucosyl-2-Coumarinate Glucohydrolase (EC 3.2.1.21), encoded by spy:SPy_1599 or noa:BKM31_32915.
- 5-Hydroxyferuloyl-CoA + S-Adenosyl-L-methionine <-> Sinapoyl-CoA + S-Adenosyl-homocysteine + H+ in the cytosol. S-Adenosyl-L-Methionine:Caffeoyl-Coa 3-O-Methyltransferase (EC 2.1.1.104), encoded by bsto:C0V70_03435.

Penicillin and cephalosporin biosynthesis
- Penam + H2O <-> Penicilloic acid + H+ in the cytosol. Penicillin hydrolase (EC 3.5.2.6), encoded by spy:SPy_0012 or sdg:SDE12394_07530.

molybdenum cofactor biosynthesis
- Molybdate + 5'-O-{[({[(5aR,8R,9aR)-2-amino-4-oxo-6-sulfanyl-7-sulfido-3,5,5a,8,9a,10-hexahydro-4H-pyrano[3,2-g]pteridin-8-yl]methoxy}phosphinato)oxy]phosphinato}adenosine + H+ <-> Mo-molybdopterin + H2O + AMP in the cytosol. Adenylyl-Molybdopterin:Molybdate Molybdate Transferase (Amp-Forming) (EC 2.10.1.1), encoded by aai:AARI_04680 or iva:Isova_2221.

Naphthalene degradation
- (2-Naphthyl)methanol + NAD <-> 2-Naphthaldehyde + NADH + H+ in the cytosol. Alcohol:Nad+ Oxidoreductase (EC 1.1.1.1), encoded by std:SPPN_10495 or spy:SPy_0044 or spz:M5005_Spy0039.
- 1-Naphthalenemethanol + NAD <-> 1-Naphthaldehyde + NADH + H+ in the cytosol. 1-Hydroxymethylnaphthalene:Nad+ Oxidoreductase (EC 1.1.1.1), encoded by std:SPPN_10495 or spy:SPy_0044 or spz:M5005_Spy0039.

Tyrosine metabolism
- 3,4-Dihydroxymandelaldehyde + NADH + H+ <-> 3,4-Dihydroxyphenylethyleneglycol + NAD in the cytosol. 3,4-Dihydroxyphenylglycolaldehyde Reductase (EC 1.1.1.1), encoded by std:SPPN_10495 or spy:SPy_0044 or spz:M5005_Spy0039.

Retinol metabolism
- 13,14-Dihydroretinol + A <-> Retinol + AH2 in the cytosol. all-trans-13,14-dihydroretinol:acceptor 13,14-oxidoreductas (EC 1.3.99.23), encoded by msj:MSSAC_0105.
- Retinol + NAD <-> Retinal + NADH + H+ in the cytosol. Retinol Dehydrogenase (EC 1.1.1.1, 1.1.1.105), encoded by std:SPPN_10495 or spy:SPy_0044 or anp:FK178_02555.

Valine, leucine and isoleucine biosynthesis
- L-Valine + Pyruvate <-> 3-Methyl-2-oxobutanoate + L-Alanine in the cytosol. Valine--Pyruvate Aminotransferase (EC 2.6.1.66), encoded by spy:SPy_1779.
- H2O + Acetyl-CoA + 3-Methyl-2-oxobutanoate -> CoA + H+ + 2-Isopropylmalate in the cytosol. 3-Carboxy-3-Hydroxy-4-Methylpentanoate 3-Methyl-2-Oxobutanoate-Lyase (Coa-Acetylating) (EC 2.3.3.13, 4.1.3.12), no gene assigned.

Biosynthesis of vancomycin group antibiotics
- (S)-4-Hydroxymandelate + FMN <-> FMNH2 + 4-Hydroxybenzoylformate in the cytosol. rxn04482, encoded by noe:CLI64_13360.

Tryptophan metabolism
- o-Aminomuconate + H2O -> NH3 + 4-Oxalocrotonate in the cytosol. 2-Aminomuconate Aminohydrolase (EC 3.5.99.5), encoded by lyt:DWG18_05825.
- Indole-3-acetamide + H2O -> Indoleacetate + NH3 in the cytosol. Indole Acetamide Hydrolase (EC 3.5.1.4), encoded by vei:Veis_0353 or spy:SPy_0902 or lagg:B0E33_10030.

Styrene degradation
- Acrylamide + H2O -> Acrylate + NH3 in the cytosol. Acrylamidase (EC 3.5.1.4), encoded by vei:Veis_0353 or spy:SPy_0902 or lagg:B0E33_10030.
- 3-Vinylcatechol + O2 -> 2-Hydroxy-6-oxoocta-2,4,7-trienoate + H+ in the cytosol. rxn03704 (EC 1.13.11.2), encoded by too:C7K38_03785 or spy:SPy_2103.

Caprolactam degradation
- 2-Oxepanone + H2O -> 6-Hydroxyhexanoate + H+ in the cytosol. epsilon-Caprolactone lactonohydrolase (EC 3.1.1.-, 3.1.1.17), encoded by sequ:Q426_07040 or spz:M5005_Spy1069 or lmoi:VV02_08280.

beta-Alanine metabolism
- 3-Hydroxypropanoyl-CoA <-> Acrylyl-CoA + H2O in the cytosol. 3-Hydroxypropionyl-CoA hydro-lyase (EC 4.2.1.116, 4.2.1.17), encoded by dex:HWD60_13890.

unsaturated, even numbered fatty acid beta-oxidation
- 3-Hydroxybutanoyl-CoA <-> H2O + Crotonyl-CoA in the cytosol. Atech2 (EC 4.2.1.119, 4.2.1.17, 4.2.1.55), encoded by dex:HWD60_13890.

trehalose degradation I (low osmolarity)
- H2O + Trehalose 6-phosphate <-> beta-D-Glucose + beta-D-Glucose 6-phosphate in the cytosol. R06113 (EC 3.2.1.122, 3.2.1.93), encoded by spy:SPy_2096.

Taurine and hypotaurine metabolism
- ATP + Acetate <-> ADP + Acetylphosphate in the cytosol. Acetate Kinase (Ec:2.7.2.1) (EC 2.7.2.15), encoded by achr:C2U31_11105 or spy:SPy_0109.
- Phosphate + Acetyl-CoA <-> CoA + Acetylphosphate in the cytosol. Acetyl-Coa:Phosphate Acetyltransferase (EC 2.3.1.8), encoded by spy:SPy_1128.

pyruvate fermentation to acetate and lactate I
- NAD + CoA + Pyruvate <-> NADH + CO2 + Acetyl-CoA in the cytosol. Pyruvate Dehydrogenase (EC 1.2.1.-, 1.2.1.M10, 1.2.4.1), encoded by spz:M5005_Spy0752 or spy:SPy_1031 or spy:SPy_1029 or spy:SPy_1026.

Glycosphingolipid biosynthesis - ganglio series
- GM2 + H2O <-> GM3 + N-Acetyl-beta-D-galactosamine in the cytosol. N-Acetyl-D-galactosaminyl-(N-acetylneuraminyl)-D-galactosyl-D- glucosylceramide N-acetylhexosaminohydrolase (EC 3.2.1.52), encoded by fbe:FF125_09250 or stv:V470_10735.

Biotin metabolism
- BIOT + ATP -> Biotinyl-5-AMP + PPi in the cytosol. Biotin:CoA ligase (AMP-forming) (EC 6.2.1.11, 6.3.4.10, 6.3.4.11), encoded by spy:SPy_1362.
- Apo-[carboxylase] + Biotinyl-5-AMP <-> AMP + 2 H+ + Holo-[carboxylase] in the cytosol. Biotinyl-5'-AMP:apo-[carboxylase] ligase (AMP-forming) (EC 6.3.4.10, 6.3.4.11, 6.3.4.15), encoded by spy:SPy_1362.

glycerol degradation V
- Glycerone + Phosphoenolpyruvate -> Pyruvate + Glycerone-phosphate in the cytosol. Phosphoenolpyruvate:glycerone phosphotransferase (EC 2.7.1.121), encoded by mpro:BJP34_00205 or cai:Caci_1098 or seq:SZO_05670 or oan:Oant_4071.

Biosynthesis of unsaturated fatty acids
- 3-Oxostearoyl-CoA + NADPH + H+ <-> 3-Hydroxystearoyl-CoA + NADP in the cytosol. rxn07573 (EC 1.1.1.-), encoded by spy:SPy_0440 or spy:SPy_1749.

N-Glycan biosynthesis
- GDP-mannose + Dolichyl phosphate + H+ <-> Dolichyl phosphate D-mannose + GDP in the cytosol. GDPmannose:dolichyl-phosphate O-beta-D-mannosyltransferase (EC 2.4.1.83), encoded by sol:Ssol_0974 or psf:PSE_3520 or asul:DFR86_08070.

Citrate cycle (TCA cycle)
- Q + Succinate <-> QH2 + Fumarate in the cytosol. Complex_II (EC 1.3.5.1), encoded by kin:AB182_14430 or lpd:AYR62_15150.

superpathway of cytosolic glycolysis (plants), pyruvate dehydrogenase and TCA cycle
- NAD + CoA + 2-Oxoglutarate <-> NADH + CO2 + Succinyl-CoA in the cytosol. 2-Oxoglutarate dehydrogenase complex (EC 1.2.1.M9, 1.2.4.2, 1.8.1.4), encoded by spy:SPy_1031.

superpathway of seleno-compound metabolism
- O-Acetyl-L-serine + Selenide <-> Acetate + Selenocysteine in the cytosol. O3-Acetyl-L-serine acetate-lyase (adding hydrogen sulfide) (EC 2.5.1.47), encoded by spy:SPy_1618.

citrate lyase activation
- ATP + Dephospho-CoA <-> 2'-(5''-triphosphoribosyl)-3'-dephospho-CoA + Adenine in the cytosol. Atp:3'-Dephospho-Coa 5-Triphosphoribosyltransferase (EC 2.4.2.52, 2.7.8.25), encoded by lpse:FGL85_07390 or auh:AWM75_07060 or spy:SPy_1178.

cyanate degradation
- H+ + H2CO3 <-> H2O + CO2 in the cytosol. Carbonic acid hydro-lyase (EC 4.2.1.1), encoded by spy:SPy_0237.

Arachidonic acid metabolism
- 15(S)-HPETE + 2 GSH -> 15(S)-HETE + H2O + Oxidized glutathione in the cytosol. Glutathione: 15-HPETE oxidoreductase (EC 1.11.1.9), encoded by spy:SPy_0605 or hdn:Hden_1961.
- 5(S)-HPETE + 2 GSH -> 5-HETE + H2O + Oxidized glutathione in the cytosol. Glutathione: 5-HPETE oxidoreductase (EC 1.11.1.9), encoded by spy:SPy_0605 or hdn:Hden_1961.

lactose degradation II
- 3-Ketolactose + H2O <-> 3-Keto-beta-D-galactose + beta-D-Glucose in the cytosol. 3-Ketolactose Hydrolase (EC 3.2.1.23), encoded by spy:SPy_1586.

Sphingolipid metabolism
- LacCer + H2O <-> alpha-D-Galactose + Glucocerebroside in the cytosol. R06099 (EC 3.2.1.23), encoded by spy:SPy_1586.
- Sulfatide + H2O <-> Cerebroside + Sulfate + H+ in the cytosol. Sulfatide sulfohydrolase (EC 3.1.6.1, 3.1.6.8), encoded by vir:X953_15095.

Zeatin biosynthesis
- tRNA + DMAPP <-> tRNA containing 6-isopentenyladenosine + PPi in the cytosol. delta2-isopentenyl-diphosphate:tRNA isopentenyltransferase (EC 2.5.1.75), encoded by spy:SPy_0921.

Steroid hormone biosynthesis
- Estrone 3-sulfate + H2O -> Estrone + Sulfate + H+ in the cytosol. Estrone 3-sulfate sulfohydrolase (EC 3.1.6.1, 3.1.6.2), encoded by vir:X953_15095.

superpathway of coenzyme A biosynthesis III (mammals)
- ADP + H+ -> ATP + PAN in the cytosol. type III pantothenate kinase (EC 2.7.1.33), no gene assigned.

poly(ribitol phosphate) wall teichoic acid biosynthesis I (B. subtilis)
- UDP-N-acetyl-D-mannosamine + Undecaprenyl diphospho N-acetyl-glucosamine <-> N-Acetyl-beta-D-mannosaminyl-1,4-N-acetyl-D- glucosaminyldiphosphoundecaprenol + UDP in the cytosol. Udp-N-Acetyl-D-Mannosamine:N-Acetyl-Beta-D-Glucosaminyldiphosphoundecaprenol Beta-1,4-N-Acetylmannosaminyltransferase (EC 2.4.1.187), no gene assigned.

peptidoglycan biosynthesis II (staphylococci)
- 2 [N-acetylglucosamine-N-acetylmuramoyl-L-alanyl-D-glutamyl-L-lysyl-(Gly5)-D-alanyl-D-alanine]2 diphospho-undecaprenyl <-> N-acetylglucosamine--N-acetylmuramoyl-(tetrapeptide) diphospho-undecaprenol dimer with D,D cross-link (S. aureus) + D-Alanine in the cytosol. rxn44448_c, no gene assigned.
- 2 [N-acetylglucosamine-N-acetylmuramoyl-L-alanyl-D-glutamyl-L-lysyl-(Gly5)-D-alanyl-D-alanine]2 diphospho-undecaprenyl + 3 H2O -> N-acetylglucosamine--N-acetylmuramoyl-(tetrapeptide) diphospho-undecaprenol dimer with D,D cross-link (S. aureus) + 4 D-Alanine + Bactoprenyl diphosphate in the cytosol. RXN-11065 (EC 3.4.16.4), no gene assigned.

oleate biosynthesis III (cyanobacteria)
- Glycerol-3-phosphate + Stearoyl-[acyl-carrier protein] <-> 1-octadecanoyl-sn-glycerol 3-phosphate + ACP in the cytosol. glycerol-3-phosphate acyltransferase (C18:0), no gene assigned.

rubber biosynthesis
- Isopentenyldiphosphate + Farnesyldiphosphate -> trans,trans,cis-Geranylgeranyl diphosphate + PPi + H+ in the cytosol. Farnesyl Diphosphate:Isopentenyl Diphosphate Farnesyl Cistransferase (EC 2.5.1.-), no gene assigned.

salicylate degradation III
- H+ + SALC -> CO2 + Phenol in the cytosol. Salicylate Carboxy-Lyase (EC 4.1.1.91), no gene assigned.

lipoate biosynthesis and incorporation (yeast)
- CoA + Octanoyl-ACP <-> Octanoyl-CoA + ACP in the cytosol. octanoyl-ACP:CoA transferase, no gene assigned.

hydrogen sulfide biosynthesis II (mammalian)
- L-Cysteine <-> H2S + (2R)-2-azaniumyl-4-{[(2R)-2-azaniumyl-2-carboxylatoethyl]sulfanyl}butanoate in the cytosol. rxn45238_c, no gene assigned.

L-proline biosynthesis II (from arginine)
- H2O + 2 H+ + Citrulline <-> CO2 + NH3 + Ornithine in the cytosol. L-Citrulline N5-carbamoyldihydrolase (EC 3.5.1.20), no gene assigned.

6'-dechloromelleolide F biosynthesis
- Acetyl-CoA + 3 H+ + 3 Malonyl-CoA + ACP <-> H2O + 4 CoA + 3 CO2 in the cytosol. rxn43925_c, no gene assigned.

lovastatin biosynthesis
- 11 NADPH + S-Adenosyl-L-methionine + Acetyl-CoA + 18 H+ + 8 Malonyl-CoA -> 6 H2O + 11 NADP + 9 CoA + 8 CO2 + S-Adenosyl-homocysteine + Dihydromonacolin L in the cytosol. Acyl-Coa:Malonyl-Coa C-Acyltransferase (Decarboxylating, Oxoacyl- And Enoyl-Reducing, Thioester-Hydrolysing) (EC 2.3.1.161), no gene assigned.

nitrogen fixation I (ferredoxin)
- N2 + 8 Reduced-ferredoxins + 16 H2O + 16 ATP <-> H2 + 8 Oxidized-ferredoxins + 16 ADP + 16 Phosphate + 2 NH3 + 6 H+ in the cytosol. NITROGENASE-RXN (EC 1.18.6.1), no gene assigned.

nitrite-dependent anaerobic methane oxidation
- 2 NO <-> O2 + N2 in the cytosol. R09996, no gene assigned.

nitrogen fixation II (flavodoxin)
- 6 Reduced-flavodoxins + H2O + ATP + 7 H+ + N2 <-> 6 Oxidized-flavodoxins + ADP + Phosphate + 2 NH3 in the cytosol. Reduced Flavodoxin:Dinitrogen Oxidoreductase (Atp-Hydrolysing) (EC 1.19.6.1), no gene assigned.

hydrogen production I
- NAD + 2 H2 + 2 Oxidized-ferredoxins <-> NADH + 3 H+ + 2 Reduced-ferredoxins in the cytosol. bifurcating [FeFe] hydrogenase (EC 1.12.1.4), no gene assigned.

archaetidylserine and archaetidylethanolamine biosynthesis
- (2S)-2,3-bis{[(3R,7R,11R)-3,7,11,15-tetramethylhexadecyl]oxy}propyl phosphate + 16 Oxidized-ferredoxins <-> 2,3-Bis-O-(geranylgeranyl)glycerol 1-phosphate + 16 H+ + 16 Reduced-ferredoxins in the cytosol. rxn45744_c, no gene assigned.